E. coli iJR904 (bioasp/meneco-pp): Pentose phosphate pathway
Organism: an organism or community that the file does not name
7 reactions.
The model file names no subsystems; reactions are grouped by the subsystem or pathway that their identifiers have in BiGG, VMH, KEGG or MetaCyc, so a group may be only a fragment of its pathway.

1. Glucose 6-phosphate dehydrogenase, EC 1.1.1.363, 1.1.1.49
   D-Glucose 6-phosphate + Nicotinamide adenine dinucleotide phosphate ⇌ H+ + Nicotinamide adenine dinucleotide phosphate - reduced + 6-phospho-D-glucono-1,5-lactone  (cytosol)

2. 6-phosphogluconolactonase, EC 3.1.1.31
   6-phospho-D-glucono-1,5-lactone + H2O → H+ + 6-Phospho-D-gluconate  (cytosol)

3. Phosphogluconate dehydrogenase, EC 1.1.1.351, 1.1.1.44
   6-Phospho-D-gluconate + Nicotinamide adenine dinucleotide phosphate → CO2 + Nicotinamide adenine dinucleotide phosphate - reduced + ru5p-D  (cytosol)

4. Ribulose 5-phosphate 3-epimerase, EC 5.1.3.1
   ru5p-D ⇌ xu5p-D  (cytosol)

5. Transketolase, EC 2.2.1.1
   D-Erythrose 4-phosphate + xu5p-D ⇌ D-Fructose 6-phosphate + Glyceraldehyde 3-phosphate  (cytosol)

6. Transaldolase, EC 2.2.1.2
   Glyceraldehyde 3-phosphate + Sedoheptulose 7-phosphate ⇌ D-Fructose 6-phosphate + D-Erythrose 4-phosphate  (cytosol)

7. Ribose-5-phosphate isomerase, EC 5.3.1.6
   Alpha-D-Ribose 5-phosphate ⇌ ru5p-D  (cytosol)